Biotin metabolism in Campylobacter jejuni subsp jejuni 60004
Subsystem of AGORA2 Campylobacter jejuni subsp jejuni 60004, a genome-scale metabolic model of Campylobacter jejuni subsp jejuni 60004, version 2.01. It holds 15 reactions and 6 genes.

1. 8-amino-7-oxononanoate synthase, EC 2.3.1.47
   L-alanine + proton + Pimeloyl-CoA ⇌ 8-Amino-7-oxononanoate + Carbon dioxide + Coenzyme A  (cytosol)

2. adenosylmethionine-8-amino-7-oxononanoate transaminase, EC 2.6.1.62
   8-Amino-7-oxononanoate + S-Adenosyl-L-methionine ⇌ S-Adenosyl-4-methylthio-2-oxobutanoate + 7,8-Diaminononanoate  (cytosol)
   Genes: 889217.3.585.peg

3. dethiobiotin synthase, EC 6.3.3.3
   ATP + Carbon dioxide + 7,8-Diaminononanoate → ADP + Dethiobiotin + 3 proton + hydrogenphosphate  (cytosol)
   Genes: 889217.3.586.peg

4. Biotin synthase, EC 2.8.1.6
   S-Adenosyl-L-methionine + Dethiobiotin + Sulfur → Biotin + 5-Deoxyadenosine + proton + L-methionine  (cytosol)
   Genes: 889217.3.699.peg

5. biotin-carboxyl-carrier-protein:carbon-dioxide ligase (ADP-forming)
   Holocarboxylase (biotin covalent bound to Lys residue of apoC) + ATP + Bicarbonate → ADP + Carboxybiotin-carboxyl-carrier protein + proton + hydrogenphosphate  (cytosol)
   Genes: CJE11_RS04125 and unknown genes and CJE11_RS04130

6. Malonyl-CoA methyltransferase BioC, EC 2.1.1.197
   S-Adenosyl-L-methionine + Malonyl-CoA → S-Adenosyl-L-homocysteine + Malonyl-CoA methyl ester  (cytosol)

7. Malonyl-CoA condensation catalyzed by FabH
   proton + Malonyl-[acyl-carrier protein] + Malonyl-CoA methyl ester → 3-ketoglutaryl-ACP methyl ester + Carbon dioxide + Coenzyme A  (cytosol)

8. 3-ketoacyl-ACP-reductase (FabG)
   3-ketoglutaryl-ACP methyl ester + proton + Nicotinamide adenine dinucleotide phosphate - reduced → 3-hydroxyglutaryl-ACP methyl ester + Nicotinamide adenine dinucleotide phosphate  (cytosol)

9. 3-hydroxyacyl-ACP-dehydratase (FabZ)
   3-hydroxyglutaryl-ACP methyl ester → Enoylglutaryl-ACP methyl ester + Water  (cytosol)

10. Enoyl-ACP-reductase (FabI)
   Enoylglutaryl-ACP methyl ester + proton + Nicotinamide adenine dinucleotide phosphate - reduced → Glutaryl-ACP methyl ester + Nicotinamide adenine dinucleotide phosphate  (cytosol)

11. Glutaryl-ACP condensation catalyzed by FabB or FabF
   Glutaryl-ACP methyl ester + proton + Malonyl-[acyl-carrier protein] → 3-ketopimeloyl-ACP methyl ester + acyl carrier protein + Carbon dioxide  (cytosol)

12. 3-ketoacyl-ACP-reductase (FabG)
   3-ketopimeloyl-ACP methyl ester + proton + Nicotinamide adenine dinucleotide phosphate - reduced → 3-hydroxypimeloyl-ACP methyl ester + Nicotinamide adenine dinucleotide phosphate  (cytosol)

13. 3-hydroxyacyl-ACP-dehydratase (FabZ)
   3-hydroxypimeloyl-ACP methyl ester → Enoylpimeloyl-ACP methyl ester + Water  (cytosol)

14. Enoyl-ACP-reductase (FabI)
   Enoylpimeloyl-ACP methyl ester + proton + Nicotinamide adenine dinucleotide phosphate - reduced → Nicotinamide adenine dinucleotide phosphate + Pimeloyl-ACP methyl ester  (cytosol)

15. Cleavage of ester from pimeloyl-ACP methyl ester (BioH), EC 3.1.1.85
   Water + Pimeloyl-ACP methyl ester → proton + methanol + Pimeloyl-ACP  (cytosol)
   Genes: 889217.3.583_7.peg